Path2Models BMID000000141288: Valine, leucine and isoleucine biosynthesis
Organism: Eubacterium eligens (strain ATCC 27750 / VPI C15-48)
24 reactions and 24 genes.
The model assigns no subsystems; reactions are grouped by the KEGG pathway of their KEGG reaction, so a group may be only a fragment of its pathway. Arrows are two-way because the pipeline did not curate directions.

1. R03898, EC 4.2.1.35
   H2O + citraconate(2-) <=> D-erythro-3-methylmalate(2-)  (intracellular)
   Genes: EUBELI_RS06615 [EUBELI_01366] or EUBELI_RS06620 [EUBELI_01367] or EUBELI_RS06625 [EUBELI_01368]

2. (2R,3S)-3-methylmalate:NAD+ oxidoreductase, EC 1.1.1.85, 1.1.1.n5
   NADH(2-) + CO(2) + 2-oxobutanoate <=> D-erythro-3-methylmalate(2-) + NAD(+)  (intracellular)
   Genes: leuB [EUBELI_00761]

3. 3-Isopropylmalate:NAD+ oxidoreductase, EC 1.1.1.85
   H(+) + NADH(2-) + (2S)-2-isopropyl-3-oxosuccinate(2-) <=> NAD(+) + (2R,3S)-3-isopropylmalate(2-)  (intracellular)
   Genes: leuB [EUBELI_00761]

4. 3-Isopropylmalate hydro-lyase, EC 4.2.1.33
   (2R,3S)-3-isopropylmalate(2-) <=> 2-isopropylmaleate(2-) + H2O  (intracellular)
   Genes: EUBELI_RS06615 [EUBELI_01366] or EUBELI_RS06620 [EUBELI_01367] or EUBELI_RS06625 [EUBELI_01368] or MetaCyc_GH1N_1366_MONOMER or MetaCyc_GH1N_1367_MONOMER or MetaCyc_GH1N_1368_MONOMER

5. 2-Isopropylmalate hydro-lyase, EC 4.2.1.33
   (2S)-2-isopropylmalate(2-) <=> 2-isopropylmaleate(2-) + H2O  (intracellular)
   Genes: EUBELI_RS06615 [EUBELI_01366] or EUBELI_RS06620 [EUBELI_01367] or EUBELI_RS06625 [EUBELI_01368] or MetaCyc_GH1N_1366_MONOMER or MetaCyc_GH1N_1367_MONOMER or MetaCyc_GH1N_1368_MONOMER

6. L-leucine:NAD+ oxidoreductase (deaminating), EC 1.4.1.9
   H(+) + NADH(2-) + NH4(+) + 4-methyl-2-oxopentanoate <=> L-leucine zwitterion + H2O + NAD(+)  (intracellular)
   Genes: EUBELI_RS09190 [EUBELI_01912]

7. L-Leucine:2-oxoglutarate aminotransferase, EC 2.6.1.42, 2.6.1.6, 2.6.1.67
   4-methyl-2-oxopentanoate + L-glutamate <=> L-leucine zwitterion + 2-oxoglutarate  (intracellular)
   Genes: EUBELI_RS09190 [EUBELI_01912] or MetaCyc_GH1N_1911_MONOMER

8. L-Valine:2-oxoglutarate aminotransferase, EC 2.6.1.42, 2.6.1.6
   3-methyl-2-oxobutanoate + L-glutamate <=> L-valine zwitterion + 2-oxoglutarate  (intracellular)
   Genes: EUBELI_RS09190 [EUBELI_01912] or MetaCyc_GH1N_1911_MONOMER

9. L-Isoleucine:2-oxoglutarate aminotransferase, EC 2.6.1.42, 2.6.1.67
   2-oxoglutarate + L-isoleucine zwitterion <=> (S)-3-methyl-2-oxovalerate + L-glutamate  (intracellular)
   Genes: EUBELI_RS09190 [EUBELI_01912] or MetaCyc_GH1N_1911_MONOMER

10. (R)-2,3-Dihydroxy-3-methylpentanoate hydro-lyase, EC 4.2.1.9
   H2O + (S)-3-methyl-2-oxovalerate <=> (2R,3R)-2,3-dihydroxy-3-methylpentanoate  (intracellular)
   Genes: ilvD [EUBELI_00762] or ilvD [EUBELI_20203] or MetaCyc_GH1N_2270_MONOMER or MetaCyc_GH1N_762_MONOMER

11. (R)-2,3-Dihydroxy-3-methylpentanoate:NADP+ oxidoreductase (isomerizing), EC 1.1.1.86
   H(+) + (R)-3-hydroxy-3-methyl-2-oxopentanoate + NADPH <=> (2R,3R)-2,3-dihydroxy-3-methylpentanoate + NADP(+)  (intracellular)
   Genes: ilvC [EUBELI_01373]

12. (R)-2,3-Dihydroxy-3-methylbutanoate:NADP+ oxidoreductase (isomerizing), EC 1.1.1.86
   H(+) + 3-hydroxy-3-methyl-2-oxobutanoate + NADPH <=> NADP(+) + 2,3-dihydroxy-3-methylbutanoate  (intracellular)
   Genes: ilvC [EUBELI_01373]

13. 2,3-Dihydroxy-3-methylbutanoate hydro-lyase, EC 4.2.1.9
   2,3-dihydroxy-3-methylbutanoate <=> H2O + 3-methyl-2-oxobutanoate  (intracellular)
   Genes: ilvD [EUBELI_00762] or ilvD [EUBELI_20203] or MetaCyc_GH1N_2270_MONOMER or MetaCyc_GH1N_762_MONOMER

14. acetyl-CoA:3-methyl-2-oxobutanoate C-acetyltransferase (thioester-hydrolysing, carboxymethyl-forming), EC 2.3.3.13, 4.1.3.12
   H2O + acetyl-CoA(4-) + 3-methyl-2-oxobutanoate <=> H(+) + CoA + (2S)-2-isopropylmalate(2-)  (intracellular)
   Genes: EUBELI_RS05930 [EUBELI_01226] or MetaCyc_GH1N_979_MONOMER or MetaCyc_GH1N_1226_MONOMER

15. L-Valine:pyruvate aminotransferase, EC 2.6.1.66
   3-methyl-2-oxobutanoate + L-alanine zwitterion <=> L-valine zwitterion + pyruvate  (intracellular)
   Genes: EUBELI_RS09190 [EUBELI_01912]

16. pyruvate:2-oxobutanoate acetaldehydetransferase (decarboxylating), EC 2.2.1.6, 4.1.3.18
   H(+) + 2-oxobutanoate + pyruvate <=> (S)-2-hydroxy-2-ethyl-3-oxobutanoate + CO(2)  (intracellular)
   Genes: ilvB [EUBELI_00763] or ilvN [EUBELI_01374] or MetaCyc_GH1N_763_MONOMER or MetaCyc_GH1N_1374_MONOMER

17. (S)-2-Aceto-2-hydroxybutanoate:NADP+ oxidoreductase (isomerizing), EC 1.1.1.86, 5.4.99.3
   (S)-2-hydroxy-2-ethyl-3-oxobutanoate <=> (R)-3-hydroxy-3-methyl-2-oxopentanoate  (intracellular)
   Genes: ilvC [EUBELI_01373]

18. pyruvate:pyruvate acetaldehydetransferase (decarboxylating), EC 2.2.1.6, 4.1.3.18
   H(+) + 2 pyruvate <=> CO(2) + 2-acetyllactate  (intracellular)
   Genes: ilvB [EUBELI_00763] or ilvN [EUBELI_01374] or MetaCyc_GH1N_763_MONOMER or MetaCyc_GH1N_1374_MONOMER

19. 2-Acetolactate methylmutase, EC 1.1.1.86, 5.4.99.3
   3-hydroxy-3-methyl-2-oxobutanoate <=> 2-acetyllactate  (intracellular)
   Genes: ilvC [EUBELI_01373]

20. R01652, EC 1.1.1.85
   H(+) + (2S)-2-isopropyl-3-oxosuccinate(2-) <=> CO(2) + 4-methyl-2-oxopentanoate  (intracellular)
   Genes: leuB [EUBELI_00761]

21. L-Valine:NAD+ oxidoreductase(deaminating), EC 1.4.1.23, 1.4.1.9
   H(+) + NADH(2-) + NH4(+) + 3-methyl-2-oxobutanoate <=> L-valine zwitterion + H2O + NAD(+)  (intracellular)
   Genes: EUBELI_RS09190 [EUBELI_01912]

22. L-Isoleucine:NAD+ oxidoreductase(deaminating), EC 1.4.1.9
   H2O + L-isoleucine zwitterion + NAD(+) <=> H(+) + NADH(2-) + NH4(+) + (S)-3-methyl-2-oxovalerate  (intracellular)
   Genes: EUBELI_RS09190 [EUBELI_01912]

23. L-threonine ammonia-lyase (2-oxobutanoate-forming), EC 4.3.1.19
   NH4(+) + 2-oxobutanoate <=> L-threonine zwitterion  (intracellular)
   Genes: ilvA [EUBELI_01056] or MetaCyc_GH1N_2404_MONOMER or MetaCyc_GH1N_2405_MONOMER or MetaCyc_GH1N_1056_MONOMER

24. (R)-2-Methylmalate hydro-lyase, EC 4.2.1.35
   H2O + citraconate(2-) <=> D-citramalate(2-)  (intracellular)
   Genes: EUBELI_RS06615 [EUBELI_01366] or EUBELI_RS06620 [EUBELI_01367] or EUBELI_RS06625 [EUBELI_01368] or MetaCyc_GH1N_1366_MONOMER or MetaCyc_GH1N_1367_MONOMER or MetaCyc_GH1N_1368_MONOMER

Genes: ilvA, MetaCyc_GH1N_2404_MONOMER, MetaCyc_GH1N_2405_MONOMER, MetaCyc_GH1N_1056_MONOMER, EUBELI_RS09190, MetaCyc_GH1N_1911_MONOMER, EUBELI_RS06615, EUBELI_RS06620, EUBELI_RS06625, leuB, ilvC, MetaCyc_GH1N_1366_MONOMER, MetaCyc_GH1N_1367_MONOMER, MetaCyc_GH1N_1368_MONOMER, EUBELI_RS05930, MetaCyc_GH1N_979_MONOMER, MetaCyc_GH1N_1226_MONOMER, ilvD, MetaCyc_GH1N_2270_MONOMER, MetaCyc_GH1N_762_MONOMER, ilvB, ilvN, MetaCyc_GH1N_763_MONOMER, MetaCyc_GH1N_1374_MONOMER